One subsystem of Lactobacillus aviarius strain UMNLAv97 (Tjmoutinho/Lactobacillus), a genome-scale metabolic model of Ligilactobacillus aviarius: 3 reactions and 2 genes.
The model file names no subsystems; reactions are grouped by the subsystem or pathway that their identifiers have in BiGG, VMH, KEGG or MetaCyc, so a group may be only a fragment of its pathway.

- L-Glutamate <=> D-Glutamate in the cytosol. glutamate racemase (EC 5.1.1.3), encoded by 1606__SBML_DOT@SBML_DOT__peg_._317.
- ATP + D-Glutamate + UDP-N-acetylmuramoyl-L-alanine => ADP + Phosphate + H+ + UDP-N-acetylmuramoyl-L-alanyl-D-glutamate in the cytosol. UDP-N-acetylmuramoyl-L-alanine:D-glutamate ligase(ADP-forming) (EC 6.3.2.9), encoded by 1606__SBML_DOT@SBML_DOT__peg_._947.
- ATP + L-Alanine + UDP-MurNAc => ADP + Phosphate + H+ + UDP-N-acetylmuramoyl-L-alanine in the cytosol. UDP-N-acetylmuramate:L-alanine ligase (ADP-forming) (EC 6.3.2.8), no gene assigned.

Subsystem: D-Glutamine and D-glutamate metabolism